PlantCoreMetabolism v1.3.0 (NAMlab/PlantEd): Rubiscoshunt, glycolysisI, gluconeogenesis, glycolysisIV(plantcytosol)
Organism: an organism or community that the file does not name
12 reactions.

1. 3PGAREARR-RXN:Phosphoglycerate mutase (3PGAREARR_RXN_p_root), EC 5.4.2.1
   G3P <-> 2-PG  (plastid)

2. 2PGADEHYDRAT-RXN:Phosphopyruvate hydratase (2PGADEHYDRAT_RXN_p_root), EC 4.2.1.11
   2-PG <-> H2O + PHOSPHO-ENOL-PYRUVATE  (plastid)

3. 3PGAREARR-RXN:Phosphoglycerate mutase (3PGAREARR_RXN_c_root), EC 5.4.2.1
   G3P <-> 2-PG  (cytoplasm)

4. 2PGADEHYDRAT-RXN:Phosphopyruvate hydratase (2PGADEHYDRAT_RXN_c_root), EC 4.2.1.11
   2-PG <-> H2O + PHOSPHO-ENOL-PYRUVATE  (cytoplasm)

5. 3PGAREARR-RXN:Phosphoglycerate mutase (3PGAREARR_RXN_p_stem), EC 5.4.2.1
   G3P <-> 2-PG  (plastid)

6. 2PGADEHYDRAT-RXN:Phosphopyruvate hydratase (2PGADEHYDRAT_RXN_p_stem), EC 4.2.1.11
   2-PG <-> H2O + PHOSPHO-ENOL-PYRUVATE  (plastid)

7. 3PGAREARR-RXN:Phosphoglycerate mutase (3PGAREARR_RXN_c_stem), EC 5.4.2.1
   G3P <-> 2-PG  (cytoplasm)

8. 2PGADEHYDRAT-RXN:Phosphopyruvate hydratase (2PGADEHYDRAT_RXN_c_stem), EC 4.2.1.11
   2-PG <-> H2O + PHOSPHO-ENOL-PYRUVATE  (cytoplasm)

9. 3PGAREARR-RXN:Phosphoglycerate mutase (3PGAREARR_RXN_p_leaf), EC 5.4.2.1
   G3P <-> 2-PG  (plastid)

10. 2PGADEHYDRAT-RXN:Phosphopyruvate hydratase (2PGADEHYDRAT_RXN_p_leaf), EC 4.2.1.11
   2-PG <-> H2O + PHOSPHO-ENOL-PYRUVATE  (plastid)

11. 3PGAREARR-RXN:Phosphoglycerate mutase (3PGAREARR_RXN_c_leaf), EC 5.4.2.1
   G3P <-> 2-PG  (cytoplasm)

12. 2PGADEHYDRAT-RXN:Phosphopyruvate hydratase (2PGADEHYDRAT_RXN_c_leaf), EC 4.2.1.11
   2-PG <-> H2O + PHOSPHO-ENOL-PYRUVATE  (cytoplasm)